iMM904 (bheavner/yeast_models): Alanine and Aspartate Metabolism
Organism: Saccharomyces cerevisiae S288C
8 reactions and 9 genes.

- 2 Oxoglutarate + L Alanine <=> L Glutamate + Pyruvate in the mitochondria. L alanine transaminase mitochondrial (EC 2.6.1.2), encoded by ALT1 [YLR089C].
- 2 Oxoglutarate + L Aspartate <=> L Glutamate + Oxaloacetate in the mitochondria. aspartate transaminase (EC 2.6.1.1), encoded by AAT1 [YKL106W].
- L Aspartate + ATP + L Glutamine + H2O => AMP + L Asparagine + L Glutamate + H + Diphosphate in the cytosol. asparagine synthase glutamine hydrolysing (EC 6.3.5.4), encoded by ASN2 [YGR124W] or ASN1 [YPR145W].
- 2 Oxoglutarate + L Aspartate <=> L Glutamate + Oxaloacetate in the cytosol. aspartate transaminase (EC 2.6.1.1), encoded by AAT2 [YLR027C].
- L Aspartate + ATP => 4 Phospho L aspartate + ADP in the cytosol. aspartate kinase irreversible (EC 2.7.2.4), encoded by HOM3 [YER052C].
- 4 Phospho L aspartate + H + Nicotinamide adenine dinucleotide phosphate reduced => L Aspartate 4 semialdehyde + NADP+ + Phosphate in the cytosol. aspartate semialdehyde dehydrogenase irreversible (EC 1.2.1.11), encoded by HOM2 [YDR158W].
- 2 Oxoglutarate + L Aspartate <=> L Glutamate + Oxaloacetate in the peroxisome. aspartate transaminase peroxisomal (EC 2.6.1.1), encoded by AAT2 [YLR027C].
- S Adenosyl L methionine + L Homocysteine => S Adenosyl L homocysteine + H + L Methionine in the cytosol. homocysteine S methyltransferase (EC 2.1.1.10), encoded by SAM4 [YPL273W] or MHT1 [YLL062C].